A KEGG organism pathway
Organism: Burkholderia mallei ATCC 23344 (Prokaryotes > Bacteria > Betaproteobacteria > Burkholderia)
Genes are placed on KEGG's reference pathway by orthology. The organism may not use every step.

Reaction sequence 1:
(1) D-Fructose 6-phosphate <=> D-Mannose 6-phosphate. D-Mannose 6-phosphate <=> D-Fructose 6-phosphate (R00772, EC 5.3.1.8). Catalysed by mannose-1-phosphate guanylyltransferase / mannose-6-phosphate isomerase: BMA0029, BMA2310.
(2) D-Mannose 6-phosphate <=> D-Mannose 1-phosphate (R01818, EC 5.4.2.8). Catalysed by phosphomannomutase / phosphoglucomutase: BMA2191.
(3) D-Mannose 1-phosphate => GDP-mannose. GTP + D-Mannose 1-phosphate <=> Diphosphate + GDP-mannose (R00885, EC 2.7.7.13). Catalysed by mannose-1-phosphate guanylyltransferase / mannose-6-phosphate isomerase: BMA0029, BMA2310.

Reaction sequence 2:
(1) GDP-mannose => GDP-4-dehydro-6-deoxy-D-mannose. GDP-mannose <=> GDP-4-dehydro-6-deoxy-D-mannose + H2O (R00888, EC 4.2.1.47). Catalysed by GDPmannose 4,6-dehydratase: gmd (BMAA1709), BMA2297.
(2) GDP-4-dehydro-6-deoxy-D-mannose <=> GDP-6-deoxy-D-mannose. GDP-6-deoxy-D-mannose + NAD+ <=> GDP-4-dehydro-6-deoxy-D-mannose + NADH + H+ (R03397, EC 1.1.1.281). Catalysed by GDP-4-dehydro-6-deoxy-D-mannose reductase: BMA2297. Alternatively: GDP-6-deoxy-D-mannose + NADP+ <=> GDP-4-dehydro-6-deoxy-D-mannose + NADPH + H+ (R03399, EC 1.1.1.281). Catalysed by GDP-4-dehydro-6-deoxy-D-mannose reductase: BMA2297.

Reaction sequence 3:
(1) GDP-mannose => GDP-4-dehydro-6-deoxy-D-mannose. Reaction R00888 (gmd, BMA2297), as in step 1 of reaction sequence 2.
(2) GDP-4-dehydro-6-deoxy-D-mannose => GDP-6-deoxy-D-talose. GDP-6-deoxy-D-talose + NAD+ <=> GDP-4-dehydro-6-deoxy-D-mannose + NADH + H+ (R03396, EC 1.1.1.135). Catalysed by GDP-6-deoxy-D-talose 4-dehydrogenase: BMAA1710. Alternatively: GDP-6-deoxy-D-talose + NADP+ <=> GDP-4-dehydro-6-deoxy-D-mannose + NADPH + H+ (R03398, EC 1.1.1.135). Catalysed by GDP-6-deoxy-D-talose 4-dehydrogenase: BMAA1710.

Further reactions:
- D-Fructose => D-Fructose 6-phosphate. ATP + D-Fructose <=> ADP + D-Fructose 6-phosphate (R00760, EC 2.7.1.4). Catalysed by fructokinase: BMA0331, BMA3386.
- D-Fructose 6-phosphate => D-Fructose 1,6-bisphosphate. ATP + D-Fructose 6-phosphate <=> ADP + D-Fructose 1,6-bisphosphate (R00756, EC 2.7.1.11). Catalysed by 6-phosphofructokinase 2: pfk (BMAA0117).
- D-Fructose 1,6-bisphosphate => D-Fructose 6-phosphate. D-Fructose 1,6-bisphosphate + H2O <=> D-Fructose 6-phosphate + Orthophosphate (R00762, EC 3.1.3.11). Catalysed by fructose-1,6-bisphosphatase I: fbp (BMA0469).
- D-Fructose 1,6-bisphosphate <=> D-Glyceraldehyde 3-phosphate. D-Fructose 1,6-bisphosphate <=> Glycerone phosphate + D-Glyceraldehyde 3-phosphate (R01068, EC 4.1.2.13). Catalysed by fructose-bisphosphate aldolase, class II: cbbA (BMA0299).
- D-Glyceraldehyde 3-phosphate <=> Glycerone phosphate (R01015, EC 5.3.1.1). Catalysed by triosephosphate isomerase (TIM): tpiA (BMA1832).
- D-Fructose 1-phosphate <=> Glycerone phosphate + D-Glyceraldehyde (R02568, EC 4.1.2.13). Catalysed by fructose-bisphosphate aldolase, class II: cbbA.
- D-Mannose => D-Mannose 6-phosphate. Protein N(pi)-phospho-L-histidine + D-Mannose <=> Protein histidine + D-Mannose 6-phosphate (R02630, EC 2.7.1.191). Catalysed by mannose PTS system EIIA component: BMA3213.
- Fructan => D-Fructose. Fructan(n+1) + H2O <=> D-Fructose + Fructan(n) (R00879, EC 3.2.1.80). Catalysed by fructan beta-fructosidase: sacC (BMAA0465).
- 2,4-Diketo-3-deoxy-L-fuconate => (S)-Lactate. 2,4-Diketo-3-deoxy-L-fuconate + H2O <=> (S)-Lactate + Pyruvate (R10691, EC 3.7.1.26). Catalysed by 2,4-didehydro-3-deoxy-L-rhamnonate hydrolase: BMAA0373, BMAA0643.
- L-Sorbose => D-Sorbitol. D-Sorbitol + FAD <=> FADH2 + L-Sorbose (R02925, EC 1.1.99.21). Catalysed by D-sorbitol/glycerol dehydrogenase (acceptor) large subunit: BMA0330.
- D-Sorbitol <=> D-Fructose. D-Sorbitol + NAD+ <=> D-Fructose + NADH + H+ (R00875, EC 1.1.1.-). Catalysed by galactitol 2-dehydrogenase / sorbitol dehydrogenase: BMA0330.
- L-Fuculose 1-phosphate => (S)-Lactaldehyde + Glycerone phosphate. L-Fuculose 1-phosphate <=> Glycerone phosphate + (S)-Lactaldehyde (R02262, EC 4.1.2.17). Catalysed by L-fuculose-phosphate aldolase: BMA1957.
- D-Allose 6-phosphate <=> D-Allulose 6-phosphate (R09030, EC 5.3.1.6). Catalysed by ribose 5-phosphate isomerase B: rpiB (BMAA1815).
- L-Fucono-1,5-lactone => L-Fuconate. L-Fucono-1,5-lactone + H2O <=> L-Fuconate (R10689, EC 3.1.1.120). Catalysed by L-fucono-1,5-lactonase: BMAA0641.
- 2-Dehydro-3-deoxy-L-fuconate => 2,4-Diketo-3-deoxy-L-fuconate. 2-Dehydro-3-deoxy-L-fuconate + NAD+ <=> 2,4-Diketo-3-deoxy-L-fuconate + NADH + H+ (R10690, EC 1.1.1.434). Catalysed by 2-dehydro-3-deoxy-L-fuconate 4-dehydrogenase: BMAA0642.
- beta-L-Fucopyranose => L-Fucono-1,5-lactone. beta-L-Fucopyranose + NADP+ <=> L-Fucono-1,5-lactone + NADPH + H+ (R13105, EC 1.1.1.435). Catalysed by L-fucose dehydrogenase: BMAA0644.
- Mannitol <=> D-Fructose. Mannitol + NAD+ <=> D-Fructose + NADH + H+ (R00868, EC 1.1.1.11). Catalysed by D-arabinitol 4-dehydrogenase: BMA0344.

Other genes on the map:
- BMA3387: conserved hypothetical protein [K29027; EC 5.3.1.7]
- BMAA0645: conserved hypothetical protein [K29028; EC 5.1.3.29]

Compounds on the reference map, across all species:
D-Fructose 6-phosphate; D-Fructose; GDP-mannose; Glycerone phosphate; D-Glyceraldehyde 3-phosphate; D-Mannose; (S)-Lactate; L-Sorbose; alpha-D-Glucose; D-Mannose 6-phosphate; GDP-L-fucose; D-Fructose 1,6-bisphosphate; Mannitol; (S)-Lactaldehyde; Mannan; L-Rhamnose; D-Glyceraldehyde; D-Mannose 1-phosphate; D-Mannitol 1-phosphate; beta-D-Fructose 2,6-bisphosphate; D-Sorbitol; L-Rhamnulose; GDP-D-mannuronate; L-Fucose; D-Fructose 1-phosphate; Sorbitol 6-phosphate; L-Fuculose 1-phosphate; L-Rhamnulose 1-phosphate; GDP-4-dehydro-6-deoxy-D-mannose; Fructan; D-Allose; L-Fuconate; L-Fuculose; (Alginate)n; L-Rhamnonate; L-Rhamnofuranose; 1,4-beta-D-Mannan; Sorbose 1-phosphate; D-Allose 6-phosphate; GDP-6-deoxy-D-talose; L-Fucose 1-phosphate; L-Rhamnono-1,4-lactone; GDP-6-deoxy-D-mannose; beta-D-Fructose 2-phosphate; 2-Dehydro-3-deoxy-L-fuconate; 2-Dehydro-3-deoxy-L-rhamnonate; (beta-D-Mannuronate)n; Oligouronide with 4-deoxy-alpha-L-erythro-hex-4-enopyranuronosyl group; ADP-mannose; 2-(alpha-D-Mannosyl)-3-phosphoglycerate; 2-O-(alpha-D-Mannosyl)-D-glycerate; L-Fucono-1,5-lactone; D-Allulose 6-phosphate; 2,4-Diketo-3-deoxy-L-fuconate; beta-L-Fucopyranose

Name of this pathway: Fructose and mannose metabolism - Burkholderia mallei ATCC 23344
KEGG pathway bma00051
Class: Metabolism > Carbohydrate metabolism

Modules complete in this genome:
- GDP-Man biosynthesis, Fru-6P => GDP-Man (M01000)
- GDP-D-Rha biosynthesis, GDP-Man => GDP-D-Rha (M01018)
- GDP-6-deoxy-Tal biosynthesis, GDP-Man => GDP-6-deoxy-Tal (M01019)

Related pathways:
- Glycolysis / Gluconeogenesis; Galactose metabolism; Ascorbate and aldarate metabolism; Amino sugar and nucleotide sugar metabolism; Pyruvate metabolism
